Pyruvate metabolism in Microcystis aeruginosa
Subsystem of Microcystis_aeruginosa_SPC_777_net_KBase_model (jackmeersman/ComputationalBiologyResearch), a genome-scale metabolic model of Microcystis aeruginosa. It holds 7 reactions and 11 genes.
The model file names no subsystems; reactions are grouped by the subsystem or pathway that their identifiers have in BiGG, VMH, KEGG or MetaCyc, so a group may be only a fragment of its pathway.

- Phosphate + Oxaloacetate + H+ ⇌ H2O + CO2 + Phosphoenolpyruvate in the cytosol_0. phosphate oxaloacetate carboxy lyase adding phosphatephosphoenolpyruvate forming (EC 4.1.1.31), encoded by kb|g.32213.CDS.3886.
- 2 Cytochrome c3+ + L-Lactate ⇌ Pyruvate + 2 H+ + 2 Cytochrome c2+ in the cytosol_0. (S)-Lactate:ferricytochrome-c 2-oxidoreductase (EC 1.1.2.3), encoded by kb|g.32213.CDS.5562.
- H2O + ATP + Pyruvate → Phosphate + AMP + Phosphoenolpyruvate + 3 H+ in the cytosol_0. ATP:pyruvate,water phosphotransferase (EC 2.7.9.2), encoded by kb|g.32213.CDS.470 or kb|g.32213.CDS.5660 or kb|g.32213.CDS.1716.
- NADP + L-Malate → NADPH + CO2 + Pyruvate in the cytosol_0. (S)-Malate:NADP+ oxidoreductase(oxaloacetate-decarboxylating) (EC 1.1.1.40), encoded by kb|g.32213.CDS.3994.
- L-Lactate ⇌ Formate + Acetaldehyde in the cytosol_0. S lactate acetaldehyde lyase formate forming (EC 4.1.2.36), encoded by kb|g.32213.CDS.1803.
- H2O + (R)-S-Lactoylglutathione → GSH + H+ + D-Lactate in the cytosol_0. S Lactoylglutathione hydrolase (EC 3.1.2.6), encoded by kb|g.32213.CDS.672 or kb|g.32213.CDS.2321.
- (R)-S-Lactoylglutathione ⇌ GSH + 2-Oxopropanal in the cytosol_0. S Lactoylglutathione methylglyoxal lyase isomerizing (EC 4.4.1.5), encoded by kb|g.32213.CDS.4758 or kb|g.32213.CDS.4233.

Genes: kb|g.32213.CDS.470, kb|g.32213.CDS.5660, kb|g.32213.CDS.1716, kb|g.32213.CDS.3886, kb|g.32213.CDS.5562, kb|g.32213.CDS.3994, kb|g.32213.CDS.1803, kb|g.32213.CDS.672, kb|g.32213.CDS.2321, kb|g.32213.CDS.4758, kb|g.32213.CDS.4233